De Novo Triacylglycerol Biosynthesis TG(20:0/8:0/i-16:0) (SMP0105568, PW106609)

Organism: Rattus norvegicus
Category: Metabolic

Description
A triglyceride (TG, triacylglycerol, TAG, or triacylglyceride) is an ester derived from glycerol and three fatty acids. Triglycerides are the main constituents of body fat in humans and other animals, as well as vegetable fat. They are also present in the blood to enable the bidirectional transference of adipose fat and blood glucose from the liver, and are a major component of human skin oils (Wikipedia). De novo biosynthesis of triglycerides is also known as the phosphatidic acid pathway, and it is mainly associated with the liver and adipose tissue. All membrane-localized enzymes are coloured dark green in the image. First, dihydroxyacetone phosphate (or glycerone phosphate) from glycolysis is used by the cytosolic enzyme glycerol-3-phosphate dehydrogenase [NAD(+)] to synthesize sn-glycerol 3-phosphate. Second, the mitochondrial outer membrane enzyme glycerol-3-phosphate acyltransferase esterifies an acyl-group to the sn-1 position of sn-glycerol 3-phosphate to form 1-acyl-sn-glycerol 3-phosphate (lysophosphatidic acid or LPA). The next three steps are localized to the endoplasmic reticulum membrane. The enzyme 1-acyl-sn-glycerol-3-phosphate acyltransferase converts LPA into phosphatidic acid (1,2-diacyl-sn-glycerol 3-phosphate) by esterifying an acyl-group to the sn-2 position of the glycerol backbone. Next, magnesium-dependent phosphatidate phosphatase catalyzes the conversion of phosphatidic acid into diacylglycerol. Last, the enzyme diacylglycerol O-acyltransferase synthesizes triacylglycerol from diacylglycerol and a fatty acyl-CoA.

Proteins
Glycerol-3-phosphate dehydrogenase [NAD(+)] (Gpd1l, D3ZAP9); Glycerol-3-phosphate acyltransferase 2, mitochondrial (Gpat2, D3ZI76); 1-acylglycerol-3-phosphate O-acyltransferase 1; Lipin 2; Diacylglycerol O-acyltransferase 1 (Dgat1, Q9ERM3)

Metabolites
Coenzyme A; DG(20:0/8:0/0:0); Dihydroxyacetone phosphate; Eicosanoyl-CoA; Glycerol 3-phosphate; Hydrogen Ion; Isohexadecanoyl-CoA; LPA(20:0/0:0); NAD; NADH; Octanoyl-CoA; PA(20:0/8:0); Phosphate; TG(20:0/8:0/i-16:0); Water

Steps
1. NADH + Dihydroxyacetone phosphate + Hydrogen Ion => NAD + Glycerol 3-phosphate; catalyst: Glycerol-3-phosphate dehydrogenase [NAD(+)], cytoplasmic (Gpd1l)
2. Eicosanoyl-CoA + Glycerol 3-phosphate => Coenzyme A + LPA(20:0/0:0); catalyst: Glycerol-3-phosphate acyltransferase 2, mitochondrial (Gpat2)
3. Transport: LPA(20:0/0:0) [Mitochondrial Outer Membrane] => LPA(20:0/0:0) [Endoplasmic Reticulum Membrane]
4. LPA(20:0/0:0) + Octanoyl-CoA => Coenzyme A + PA(20:0/8:0); catalyst: 1-acylglycerol-3-phosphate O-acyltransferase 1
5. Water + PA(20:0/8:0) => DG(20:0/8:0/0:0) + Phosphate; catalyst: Lipin 2
6. Isohexadecanoyl-CoA + DG(20:0/8:0/0:0) => Coenzyme A + TG(20:0/8:0/i-16:0); catalyst: Diacylglycerol O-acyltransferase (Dgat1)

Linked pathways
Glycolysis via Dihydroxyacetone phosphate